HMBS (BioSystemsUM/BioISO): Transport, Inner Membrane (part 2 of 2)
Organism: Escherichia coli str. K-12 substr. MG1655
332 reactions and 248 genes.

- Hydrogen sulfide [cytoplasm] -> Hydrogen sulfide [periplasm]. h2s transport (periplasm), spontaneous (no gene).
- H2 [periplasm] <-> H2 [cytoplasm]. hydrogen transport diffusion (periplasm), spontaneous (no gene).
- 3-hydroxycinnamic acid [periplasm] + H+ [periplasm] <-> 3-hydroxycinnamic acid [cytoplasm] + H+ [cytoplasm]. 3-hydroxycinnamic acid transport via proton symport, reversible (periplasm), encoded by mhpT [b0353].
- H+ [periplasm] + Hexanoate (n-C6:0) [periplasm] <-> H+ [cytoplasm] + Hexanoate (n-C6:0) [cytoplasm]. hexanoate transport via proton symport, reversible (periplasm), encoded by atoE [b2223].
- ATP [cytoplasm] + H2O [cytoplasm] + L-Histidine [periplasm] -> ADP [cytoplasm] + H+ [cytoplasm] + L-Histidine [cytoplasm] + Phosphate [cytoplasm]. L-histidine transport via ABC system (periplasm) (EC 3.6.3.21), encoded by hisJ [b2309] and hisM [b2307] and hisP [b2306] and hisQ [b2308].
- H+ [periplasm] + L-Histidine [periplasm] <-> H+ [cytoplasm] + L-Histidine [cytoplasm]. L-histidine reversible transport via proton symport (periplasm), encoded by aroP [b0112].
- L-Homoserine [cytoplasm] + H+ [periplasm] -> H+ [cytoplasm] + L-Homoserine [periplasm]. L-homoserineserine efflux via proton symport, encoded by rhtA [b0813] or rhtB [b3824].
- 3-(3-hydroxy-phenyl)propionate [periplasm] + H+ [periplasm] <-> 3-(3-hydroxy-phenyl)propionate [cytoplasm] + H+ [cytoplasm]. 3-(3-hydroxyphenyl)propionate transport via proton symport, reversible (periplasm), encoded by mhpT [b0353].
- Hypoxanthine [periplasm] <-> Hypoxanthine [cytoplasm]. Hypoxanthine transport (periplasm), no gene assigned.
- H+ [periplasm] + L-Idonate [periplasm] <-> H+ [cytoplasm] + L-Idonate [cytoplasm]. L-idonate transport via proton symport, reversible (periplasm) (EC 3.6.3), encoded by idnT [b4265].
- ATP [cytoplasm] + H2O [cytoplasm] + L-Isoleucine [periplasm] -> ADP [cytoplasm] + H+ [cytoplasm] + L-Isoleucine [cytoplasm] + Phosphate [cytoplasm]. L-isoleucine transport via ABC system (periplasm), encoded by livF [b3454] and livG [b3455] and livH [b3457] and livJ [b3460] and livM [b3456].
- H+ [periplasm] + L-Isoleucine [periplasm] <-> H+ [cytoplasm] + L-Isoleucine [cytoplasm]. L-isoleucine reversible transport via proton symport (periplasm), encoded by brnQ [b0401].
- myo-Inositol [periplasm] + Sodium [periplasm] -> myo-Inositol [cytoplasm] + Sodium [cytoplasm]. Na+/myo-inositol symporter (periplasm), encoded by yidK [b3679].
- H+ [periplasm] + Inosine [periplasm] -> H+ [cytoplasm] + Inosine [cytoplasm]. inosine transport in via proton symport (periplasm), encoded by nupG [b2964].
- H+ [periplasm] + Inosine [periplasm] <-> H+ [cytoplasm] + Inosine [cytoplasm]. inosine transport in via proton symport, reversible (periplasm), encoded by xapB [b2406].
- ATP [cytoplasm] + H2O [cytoplasm] + Isethionic acid [periplasm] -> ADP [cytoplasm] + H+ [cytoplasm] + Isethionic acid [cytoplasm] + Phosphate [cytoplasm]. isethionate transport via ABC system (periplasm), encoded by (tauA [b0365] and tauB [b0366] and tauC [b0367]) or (ssuA [b0936] and ssuB [b0933] and ssuC [b0934]).
- ATP [cytoplasm] + H2O [cytoplasm] + KDO(2)-lipid IV(A) [cytoplasm] -> ADP [cytoplasm] + H+ [cytoplasm] + Phosphate [cytoplasm] + KDO(2)-lipid IV(A) [periplasm]. KDO(2)-lipid IV A transport via ABC system (periplasm), encoded by msbA [b0914].
- H+ [periplasm] + L-Lactate [periplasm] <-> H+ [cytoplasm] + L-Lactate [cytoplasm]. L-lactate reversible transport via proton symport (periplasm), encoded by lldP [b3603] or glcA [b2975].
- L-alanine-D-glutamate [periplasm] + H+ [periplasm] -> L-alanine-D-glutamate [cytoplasm] + H+ [cytoplasm]. L-alanyl-D-glutamate transport in via proton symport (periplasm), encoded by dtpA [b1634] or dtpB [b3496] or dtpC [b4130] or dtpD [b0709].
- L-alanine-L-glutamate [periplasm] + H+ [periplasm] -> L-alanine-L-glutamate [cytoplasm] + H+ [cytoplasm]. L-alanyl-L-glutamate transport in via proton symport (periplasm), encoded by dtpA [b1634] or dtpB [b3496] or dtpC [b4130] or dtpD [b0709].
- ATP [cytoplasm] + H2O [cytoplasm] + L-Leucine [periplasm] -> ADP [cytoplasm] + H+ [cytoplasm] + L-Leucine [cytoplasm] + Phosphate [cytoplasm]. L-leucine transport via ABC system (periplasm), encoded by (livF [b3454] and livG [b3455] and livH [b3457] and livJ [b3460] and livM [b3456]) or (livF [b3454] and livG [b3455] and livH [b3457] and livK [b3458] and livM [b3456]).
- H+ [periplasm] + L-Leucine [periplasm] <-> H+ [cytoplasm] + L-Leucine [cytoplasm]. L-leucine reversible transport via proton symport (periplasm), encoded by brnQ [b0401].
- H+ [periplasm] + Lipoate [periplasm] -> H+ [cytoplasm] + Lipoate [cytoplasm]. Lipoate transport via proton symport (periplasm), no gene assigned.
- H+ [periplasm] + L-Lyxose [periplasm] -> H+ [cytoplasm] + L-Lyxose [cytoplasm]. L-Lyxose transport via proton symport (periplasm), encoded by rhaT [b3907].
- 2 H+ [periplasm] + D-Malate [periplasm] -> 2 H+ [cytoplasm] + D-Malate [cytoplasm]. D-Malate transport via proton symport (2 H) (periplasm), encoded by dctA [b3528].
- ATP [cytoplasm] + H2O [cytoplasm] + Maltohexaose [periplasm] -> ADP [cytoplasm] + H+ [cytoplasm] + Maltohexaose [cytoplasm] + Phosphate [cytoplasm]. maltohexaose transport via ABC system (periplasm), encoded by malE [b4034] and malF [b4033] and malG [b4032] and malK [b4035].
- ATP [cytoplasm] + H2O [cytoplasm] + Maltopentaose [periplasm] -> ADP [cytoplasm] + H+ [cytoplasm] + Maltopentaose [cytoplasm] + Phosphate [cytoplasm]. maltopentaose transport via ABC system (periplasm), encoded by malE [b4034] and malF [b4033] and malG [b4032] and malK [b4035].
- ATP [cytoplasm] + H2O [cytoplasm] + Maltotriose [periplasm] -> ADP [cytoplasm] + H+ [cytoplasm] + Maltotriose [cytoplasm] + Phosphate [cytoplasm]. Maltotriose transport via ABC system (periplasm) (EC 3.6.3), encoded by malE [b4034] and malF [b4033] and malG [b4032] and malK [b4035].
- ATP [cytoplasm] + H2O [cytoplasm] + Maltotetraose [periplasm] -> ADP [cytoplasm] + H+ [cytoplasm] + Maltotetraose [cytoplasm] + Phosphate [cytoplasm]. maltotetraose transport via ABC system (periplasm) (EC 3.6.3), encoded by malE [b4034] and malF [b4033] and malG [b4032] and malK [b4035].
- ATP [cytoplasm] + H2O [cytoplasm] + Maltose [periplasm] -> ADP [cytoplasm] + H+ [cytoplasm] + Maltose [cytoplasm] + Phosphate [cytoplasm]. maltose transport via ABC system (periplasm) (EC 3.6.3.19), encoded by malE [b4034] and malF [b4033] and malG [b4032] and malK [b4035].
- Phosphoenolpyruvate [cytoplasm] + Maltose [periplasm] -> Maltose 6'-phosphate [cytoplasm] + Pyruvate [cytoplasm]. maltose transport via PEP:Pyr PTS (periplasm), encoded by crr [b2417] and malX [b1621] and ptsH [b2415] and ptsI [b2416].
- 2 Phosphate [cytoplasm] + D-Mannose 6-phosphate [periplasm] -> D-Mannose 6-phosphate [cytoplasm] + 2 Phosphate [periplasm]. Mannose-6-phosphate transport via phosphate antiport (periplasm), encoded by uhpT [b3666].
- Phosphoenolpyruvate [cytoplasm] + 2(alpha-D-Mannosyl)-D-glycerate [periplasm] -> 2(alpha-D-Mannosyl-6-phosphate)-D-glycerate [cytoplasm] + Pyruvate [cytoplasm]. 2-O-alpha-mannosyl-D-glycerate transport via PEP:Pyr PTS (periplasm), encoded by mngA [b0731] and ptsH [b2415] and ptsI [b2416].
- Phosphoenolpyruvate [cytoplasm] + D-Mannose [periplasm] -> D-Mannose 6-phosphate [cytoplasm] + Pyruvate [cytoplasm]. D-mannose transport via PEP:Pyr PTS (periplasm), encoded by manX [b1817] and manY [b1818] and manZ [b1819] and ptsH [b2415] and ptsI [b2416].
- Methanol [periplasm] <-> Methanol [cytoplasm]. Methanol reversible transport via diffusion (periplasm), spontaneous (no gene).
- ATP [cytoplasm] + H2O [cytoplasm] + D-Methionine [periplasm] -> ADP [cytoplasm] + H+ [cytoplasm] + D-Methionine [cytoplasm] + Phosphate [cytoplasm]. D-methionine transport via ABC system (periplasm), encoded by metI [b0198] and metN [b0199] and metQ [b0197].
- ATP [cytoplasm] + H2O [cytoplasm] + L-Methionine Sulfoxide [periplasm] -> ADP [cytoplasm] + H+ [cytoplasm] + L-Methionine Sulfoxide [cytoplasm] + Phosphate [cytoplasm]. L-methionine S-oxide transport via ABC system (periplasm), no gene assigned.
- ATP [cytoplasm] + H2O [cytoplasm] + L-methionine-R-sulfoxide [periplasm] -> ADP [cytoplasm] + H+ [cytoplasm] + L-methionine-R-sulfoxide [cytoplasm] + Phosphate [cytoplasm]. L-methionine R-oxide transport via ABC system (periplasm), no gene assigned.
- ATP [cytoplasm] + H2O [cytoplasm] + L-Methionine [periplasm] -> ADP [cytoplasm] + H+ [cytoplasm] + L-Methionine [cytoplasm] + Phosphate [cytoplasm]. L-methionine transport via ABC system (periplasm), encoded by metI [b0198] and metN [b0199] and metQ [b0197].
- H+ [periplasm] + S-Methyl-L-methionine [periplasm] -> H+ [cytoplasm] + S-Methyl-L-methionine [cytoplasm]. S-methylmethionine permease (periplasm), encoded by mmuP [b0260].
- Phosphoenolpyruvate [cytoplasm] + D-Mannitol [periplasm] -> D-Mannitol 1-phosphate [cytoplasm] + Pyruvate [cytoplasm]. mannitol transport via PEP:Pyr PTS (periplasm), encoded by mtlA [b3599] and ptsH [b2415] and ptsI [b2416].
- H+ [periplasm] + Mn2+ [periplasm] -> H+ [cytoplasm] + Mn2+ [cytoplasm]. manganese (Mn+2) transport in via proton symport (periplasm), encoded by mntH [b2392].
- ATP [cytoplasm] + H2O [cytoplasm] + methanesulfonate [periplasm] -> ADP [cytoplasm] + H+ [cytoplasm] + methanesulfonate [cytoplasm] + Phosphate [cytoplasm]. methanesulfonate transport via ABC system (periplasm), encoded by ssuA [b0936] and ssuB [b0933] and ssuC [b0934].
- Nicotinate [periplasm] -> Nicotinate [cytoplasm]. Nicotinic acid uptake (periplasm), no gene assigned.
- NMN [periplasm] -> NMN [cytoplasm]. NMN permease (periplasm), encoded by pnuC [b0751].
- H2O [cytoplasm] + NMN [periplasm] -> H+ [cytoplasm] + Nicotinamide [cytoplasm] + alpha-D-Ribose 5-phosphate [cytoplasm]. NMN transport via NMN glycohydrolase (periplasm) (EC 3.2.2.14), no gene assigned.
- 2 H+ [periplasm] + Orotate [periplasm] -> 2 H+ [cytoplasm] + Orotate [cytoplasm]. Orotate transport via proton symport (2 H) (periplasm), encoded by dctA [b3528].
- ATP [cytoplasm] + H2O [cytoplasm] + 1,2-didodecanoyl-sn-glycerol 3-phosphate [cytoplasm] -> ADP [cytoplasm] + H+ [cytoplasm] + Phosphate [cytoplasm] + 1,2-didodecanoyl-sn-glycerol 3-phosphate [periplasm]. phosphatidate transport via ABC system (n-C12:0, periplasm), encoded by msbA [b0914].
- ATP [cytoplasm] + H2O [cytoplasm] + 1,2-ditetradecanoyl-sn-glycerol 3-phosphate [cytoplasm] -> ADP [cytoplasm] + H+ [cytoplasm] + Phosphate [cytoplasm] + 1,2-ditetradecanoyl-sn-glycerol 3-phosphate [periplasm]. phosphatidate transport via ABC system (n-C14:0, periplasm), encoded by msbA [b0914].
- ATP [cytoplasm] + H2O [cytoplasm] + 1,2-ditetradec-7-enoyl-sn-glycerol 3-phosphate [cytoplasm] -> ADP [cytoplasm] + H+ [cytoplasm] + Phosphate [cytoplasm] + 1,2-ditetradec-7-enoyl-sn-glycerol 3-phosphate [periplasm]. phosphatidate transport via ABC system (n-C14:1, periplasm), encoded by msbA [b0914].
- ATP [cytoplasm] + H2O [cytoplasm] + 1,2-dihexadecanoyl-sn-glycerol 3-phosphate [cytoplasm] -> ADP [cytoplasm] + H+ [cytoplasm] + Phosphate [cytoplasm] + 1,2-dihexadecanoyl-sn-glycerol 3-phosphate [periplasm]. phosphatidate transport via ABC system (n-C16:0, periplasm), encoded by msbA [b0914].
- ATP [cytoplasm] + H2O [cytoplasm] + 1,2-dihexadec-9-enoyl-sn-glycerol 3-phosphate [cytoplasm] -> ADP [cytoplasm] + H+ [cytoplasm] + Phosphate [cytoplasm] + 1,2-dihexadec-9-enoyl-sn-glycerol 3-phosphate [periplasm]. phosphatidate transport via ABC system (n-C16:1, periplasm), encoded by msbA [b0914].
- ATP [cytoplasm] + H2O [cytoplasm] + 1,2-dioctadecanoyl-sn-glycerol 3-phosphate [cytoplasm] -> ADP [cytoplasm] + H+ [cytoplasm] + Phosphate [cytoplasm] + 1,2-dioctadecanoyl-sn-glycerol 3-phosphate [periplasm]. phosphatidate transport via ABC system (n-C18:0, periplasm), encoded by msbA [b0914].
- ATP [cytoplasm] + H2O [cytoplasm] + 1,2-dioctadec-11-enoyl-sn-glycerol 3-phosphate [cytoplasm] -> ADP [cytoplasm] + H+ [cytoplasm] + Phosphate [cytoplasm] + 1,2-dioctadec-11-enoyl-sn-glycerol 3-phosphate [periplasm]. phosphatidate transport via ABC system (n-C18:1, periplasm), encoded by msbA [b0914].
- H+ [periplasm] + Phenylacetaldehyde [periplasm] <-> H+ [cytoplasm] + Phenylacetaldehyde [cytoplasm]. phenylacetaldehyde reversible transport via proton symport (periplasm), no gene assigned.
- ATP [cytoplasm] + H2O [cytoplasm] + phosphatidylethanolamine (didodecanoyl, n-C12:0) [cytoplasm] -> ADP [cytoplasm] + H+ [cytoplasm] + Phosphate [cytoplasm] + phosphatidylethanolamine (didodecanoyl, n-C12:0) [periplasm]. phosphatidylethanolamine transport via ABC system (n-C12:0, periplasm), encoded by msbA [b0914].
- ATP [cytoplasm] + H2O [cytoplasm] + phosphatidylethanolamine (ditetradecanoyl, n-C14:0) [cytoplasm] -> ADP [cytoplasm] + H+ [cytoplasm] + Phosphate [cytoplasm] + phosphatidylethanolamine (ditetradecanoyl, n-C14:0) [periplasm]. phosphatidylethanolamine transport via ABC system (n-C14:0, periplasm), encoded by msbA [b0914].
- ATP [cytoplasm] + H2O [cytoplasm] + phosphatidylethanolamine (ditetradec-7-enoyl, n-C14:1) [cytoplasm] -> ADP [cytoplasm] + H+ [cytoplasm] + Phosphate [cytoplasm] + phosphatidylethanolamine (ditetradec-7-enoyl, n-C14:1) [periplasm]. phosphatidylethanolamine transport via ABC system (n-C14:1, periplasm), encoded by msbA [b0914].
- ATP [cytoplasm] + H2O [cytoplasm] + phosphatidylethanolamine (dihexadecanoyl, n-C16:0) [cytoplasm] -> ADP [cytoplasm] + H+ [cytoplasm] + Phosphate [cytoplasm] + phosphatidylethanolamine (dihexadecanoyl, n-C16:0) [periplasm]. phosphatidylethanolamine transport via ABC system (n-C16:0, periplasm), encoded by msbA [b0914].
- ATP [cytoplasm] + H2O [cytoplasm] + phosphatidylethanolamine (dihexadec-9enoyl, n-C16:1) [cytoplasm] -> ADP [cytoplasm] + H+ [cytoplasm] + Phosphate [cytoplasm] + phosphatidylethanolamine (dihexadec-9enoyl, n-C16:1) [periplasm]. phosphatidylethanolamine transport via ABC system (n-C16:1, periplasm), encoded by msbA [b0914].
- ATP [cytoplasm] + H2O [cytoplasm] + phosphatidylethanolamine (dioctadecanoyl, n-C18:0) [cytoplasm] -> ADP [cytoplasm] + H+ [cytoplasm] + Phosphate [cytoplasm] + phosphatidylethanolamine (dioctadecanoyl, n-C18:0) [periplasm]. phosphatidylethanolamine transport via ABC system (n-C18:0, periplasm), encoded by msbA [b0914].
- ATP [cytoplasm] + H2O [cytoplasm] + phosphatidylethanolamine (dioctadec-11-enoyl, n-C18:1) [cytoplasm] -> ADP [cytoplasm] + H+ [cytoplasm] + Phosphate [cytoplasm] + phosphatidylethanolamine (dioctadec-11-enoyl, n-C18:1) [periplasm]. phosphatidylethanolamine transport via ABC system (n-C18:1, periplasm), encoded by msbA [b0914].
- ATP [cytoplasm] + H2O [cytoplasm] + Phosphatidylglycerol (didodecanoyl, n-C12:0) [cytoplasm] -> ADP [cytoplasm] + H+ [cytoplasm] + Phosphate [cytoplasm] + Phosphatidylglycerol (didodecanoyl, n-C12:0) [periplasm]. phosphatidylglycerol transport via ABC system (n-C12:0, periplasm), encoded by msbA [b0914].
- ATP [cytoplasm] + H2O [cytoplasm] + Phosphatidylglycerol (ditetradecanoyl, n-C14:0) [cytoplasm] -> ADP [cytoplasm] + H+ [cytoplasm] + Phosphate [cytoplasm] + Phosphatidylglycerol (ditetradecanoyl, n-C14:0) [periplasm]. phosphatidylglycerol transport via ABC system (n-C14:0, periplasm), encoded by msbA [b0914].
- ATP [cytoplasm] + H2O [cytoplasm] + Phosphatidylglycerol (ditetradec-7-enoyl, n-C14:1) [cytoplasm] -> ADP [cytoplasm] + H+ [cytoplasm] + Phosphate [cytoplasm] + Phosphatidylglycerol (ditetradec-7-enoyl, n-C14:1) [periplasm]. phosphatidylglycerol transport via ABC system (n-C14:1, periplasm), encoded by msbA [b0914].
- ATP [cytoplasm] + H2O [cytoplasm] + Phosphatidylglycerol (dihexadecanoyl, n-C16:0) [cytoplasm] -> ADP [cytoplasm] + H+ [cytoplasm] + Phosphate [cytoplasm] + Phosphatidylglycerol (dihexadecanoyl, n-C16:0) [periplasm]. phosphatidylglycerol transport via ABC system (n-C16:0, periplasm), encoded by msbA [b0914].
- ATP [cytoplasm] + H2O [cytoplasm] + Phosphatidylglycerol (dihexadec-9-enoyl, n-C16:1) [cytoplasm] -> ADP [cytoplasm] + H+ [cytoplasm] + Phosphate [cytoplasm] + Phosphatidylglycerol (dihexadec-9-enoyl, n-C16:1) [periplasm]. phosphatidylglycerol transport via ABC system (n-C16:1, periplasm), encoded by msbA [b0914].
- ATP [cytoplasm] + H2O [cytoplasm] + Phosphatidylglycerol (dioctadecanoyl, n-C18:0) [cytoplasm] -> ADP [cytoplasm] + H+ [cytoplasm] + Phosphate [cytoplasm] + Phosphatidylglycerol (dioctadecanoyl, n-C18:0) [periplasm]. phosphatidylglycerol transport via ABC system (n-C18:0, periplasm), encoded by msbA [b0914].
- ATP [cytoplasm] + H2O [cytoplasm] + Phosphatidylglycerol (dioctadec-11-enoyl, n-C18:1) [cytoplasm] -> ADP [cytoplasm] + H+ [cytoplasm] + Phosphate [cytoplasm] + Phosphatidylglycerol (dioctadec-11-enoyl, n-C18:1) [periplasm]. phosphatidylglycerol transport via ABC system (n-C18:1, periplasm), encoded by msbA [b0914].
- ATP [cytoplasm] + H2O [cytoplasm] + Phosphatidylglycerophosphate (didodecanoyl, n-C12:0) [cytoplasm] -> ADP [cytoplasm] + H+ [cytoplasm] + Phosphate [cytoplasm] + Phosphatidylglycerophosphate (didodecanoyl, n-C12:0) [periplasm]. phosphatidylglycerophosphate transport via ABC system (n-C12:0, periplasm), encoded by msbA [b0914].
- ATP [cytoplasm] + H2O [cytoplasm] + Phosphatidylglycerophosphate (ditetradecanoyl, n-C14:0) [cytoplasm] -> ADP [cytoplasm] + H+ [cytoplasm] + Phosphate [cytoplasm] + Phosphatidylglycerophosphate (ditetradecanoyl, n-C14:0) [periplasm]. phosphatidylglycerophosphate transport via ABC system (n-C14:0, periplasm), encoded by msbA [b0914].
- ATP [cytoplasm] + H2O [cytoplasm] + Phosphatidylglycerophosphate (ditetradec-7-enoyl, n-C14:1) [cytoplasm] -> ADP [cytoplasm] + H+ [cytoplasm] + Phosphate [cytoplasm] + Phosphatidylglycerophosphate (ditetradec-7-enoyl, n-C14:1) [periplasm]. phosphatidylglycerophosphate transport via ABC system (n-C14:1, periplasm), encoded by msbA [b0914].
- ATP [cytoplasm] + H2O [cytoplasm] + Phosphatidylglycerophosphate (dihexadecanoyl, n-C16:0) [cytoplasm] -> ADP [cytoplasm] + H+ [cytoplasm] + Phosphate [cytoplasm] + Phosphatidylglycerophosphate (dihexadecanoyl, n-C16:0) [periplasm]. phosphatidylglycerophosphate transport via ABC system (n-C16:0, periplasm), encoded by msbA [b0914].
- ATP [cytoplasm] + H2O [cytoplasm] + Phosphatidylglycerophosphate (dihexadec-9-enoyl, n-C16:1) [cytoplasm] -> ADP [cytoplasm] + H+ [cytoplasm] + Phosphate [cytoplasm] + Phosphatidylglycerophosphate (dihexadec-9-enoyl, n-C16:1) [periplasm]. phosphatidylglycerophosphate transport via ABC system (n-C16:1, periplasm), encoded by msbA [b0914].
- ATP [cytoplasm] + H2O [cytoplasm] + Phosphatidylglycerophosphate (dioctadecanoyl, n-C18:0) [cytoplasm] -> ADP [cytoplasm] + H+ [cytoplasm] + Phosphate [cytoplasm] + Phosphatidylglycerophosphate (dioctadecanoyl, n-C18:0) [periplasm]. phosphatidylglycerophosphate transport via ABC system (n-C18:0, periplasm), encoded by msbA [b0914].
- ATP [cytoplasm] + H2O [cytoplasm] + Phosphatidylglycerophosphate (dioctadec-11-enoyl, n-C18:1) [cytoplasm] -> ADP [cytoplasm] + H+ [cytoplasm] + Phosphate [cytoplasm] + Phosphatidylglycerophosphate (dioctadec-11-enoyl, n-C18:1) [periplasm]. phosphatidylglycerophosphate transport via ABC system (n-C18:1, periplasm), encoded by msbA [b0914].
- ATP [cytoplasm] + H2O [cytoplasm] + Protoheme [cytoplasm] -> ADP [cytoplasm] + H+ [cytoplasm] + Phosphate [cytoplasm] + Protoheme [periplasm]. protoheme transport via ABC system (periplasm) (EC 3.6.3.41), encoded by ccmA [b2201] and ccmB [b2200] and ccmC [b2199] and ccmD [b2198] and ccmE [b2197].
- H+ [periplasm] + L-Phenylalanine [periplasm] <-> H+ [cytoplasm] + L-Phenylalanine [cytoplasm]. L-phenylalanine reversible transport via proton symport (periplasm), encoded by yddG [b1473] or aroP [b0112] or pheP [b0576].
- Sodium [periplasm] + (R)-Pantothenate [periplasm] -> Sodium [cytoplasm] + (R)-Pantothenate [cytoplasm]. Pantothenate sodium symporter (periplasm), encoded by panF [b3258].
- Propanal [cytoplasm] <-> Propanal [periplasm]. propanal transport via channel (periplasm), no gene assigned.
- Sodium [periplasm] + Propionate (n-C3:0) [periplasm] -> Sodium [cytoplasm] + Propionate (n-C3:0) [cytoplasm]. Na+/Propionate symporter (periplasm), encoded by putP [b1015].
- H+ [periplasm] + Phenylpropanoate [periplasm] <-> H+ [cytoplasm] + Phenylpropanoate [cytoplasm]. 3-phenylpropionate transport via proton symport, reversible (periplasm), encoded by hcaT [b2536].
- ATP [cytoplasm] + H2O [cytoplasm] + L-Prolinylglycine [periplasm] -> ADP [cytoplasm] + H+ [cytoplasm] + Phosphate [cytoplasm] + L-Prolinylglycine [cytoplasm]. L-Prolinylglycine (Pro-Gly) transport via ABC system (periplasm), encoded by dppA [b3544] and dppB [b3543] and dppC [b3542] and dppD [b3541] and dppF [b3540].
- ATP [cytoplasm] + H2O [cytoplasm] + L-Proline [periplasm] -> ADP [cytoplasm] + H+ [cytoplasm] + Phosphate [cytoplasm] + L-Proline [cytoplasm]. L-proline transport via ABC system (periplasm), encoded by proV [b2677] and proW [b2678] and proX [b2679].
- H+ [periplasm] + L-Proline [periplasm] <-> H+ [cytoplasm] + L-Proline [cytoplasm]. L-proline reversible transport via proton symport (periplasm), encoded by proP [b4111].
- Sodium [periplasm] + L-Proline [periplasm] -> Sodium [cytoplasm] + L-Proline [cytoplasm]. Na+/Proline-L symporter (periplasm), encoded by putP [b1015].
- H+ [periplasm] + psicoselysine [periplasm] -> H+ [cytoplasm] + psicoselysine [cytoplasm]. psicoselysine transport via proton symport (periplasm), encoded by frlA [b3370].
- ATP [cytoplasm] + H2O [cytoplasm] + Putrescine [periplasm] -> ADP [cytoplasm] + H+ [cytoplasm] + Phosphate [cytoplasm] + Putrescine [cytoplasm]. putrescine transport via ABC system (periplasm) (EC 3.6.3.31), encoded by (potF [b0854] and potG [b0855] and potH [b0856] and potI [b0857]) or (potA [b1126] and potB [b1125] and potC [b1124] and potD [b1123]) or (ydcS [b1440] and ydcT [b1441] and ydcU [b1442] and ydcV [b1443]).
- Ornithine [cytoplasm] + Putrescine [periplasm] <-> Putrescine [cytoplasm] + Ornithine [periplasm]. putrescine/ornithine antiporter (periplasm), encoded by potE [b0692].
- Ornithine [cytoplasm] + L-Arginine [periplasm] <-> L-Arginine [cytoplasm] + Ornithine [periplasm]. arginine/ornithine antiporter (periplasm), encoded by ydgI [b1605].
- Agmatine [cytoplasm] + L-Arginine [periplasm] <-> L-Arginine [cytoplasm] + Agmatine [periplasm]. Arginine/agmatine antiport (periplasm), encoded by adiC [b4115].
- L-Arginine [cytoplasm] + H+ [periplasm] -> H+ [cytoplasm] + L-Arginine [periplasm]. L-arginine transport out via proton antiport (cytoplasm to periplasm), encoded by argO [b2923].
- ATP [cytoplasm] + H2O [cytoplasm] + L-Arginine [periplasm] -> ADP [cytoplasm] + L-Arginine [cytoplasm] + H+ [cytoplasm] + Phosphate [cytoplasm]. L-arginine transport via ABC system (periplasm) (EC 3.6.3.21), encoded by (argT [b2310] and hisM [b2307] and hisP [b2306] and hisQ [b2308]) or (artI [b0863] and artJ [b0860] and artM [b0861] and artP [b0864] and artQ [b0862]).
- ATP [cytoplasm] + H2O [cytoplasm] + Ornithine [periplasm] -> ADP [cytoplasm] + H+ [cytoplasm] + Ornithine [cytoplasm] + Phosphate [cytoplasm]. ornithine transport via ABC system (periplasm) (EC 3.6.3.21), encoded by argT [b2310] and hisM [b2307] and hisP [b2306] and hisQ [b2308].
- H+ [periplasm] + Putrescine [periplasm] -> H+ [cytoplasm] + Putrescine [cytoplasm]. putrescine transport in via proton symport, encoded by puuP [b1296] or potE [b0692].
- Pyridoxamine [periplasm] -> Pyridoxamine [cytoplasm]. pyridoxamine import, no gene assigned.
- Pyridoxine [periplasm] -> Pyridoxine [cytoplasm]. pyridoxine import, no gene assigned.
- Pyridoxal [periplasm] -> Pyridoxal [cytoplasm]. pyridoxal import, no gene assigned.
- Quinate [periplasm] <-> Quinate [cytoplasm]. Quinate transport (periplasm), no gene assigned.
- ATP [cytoplasm] + H2O [cytoplasm] + D-Ribose [periplasm] -> ADP [cytoplasm] + H+ [cytoplasm] + Phosphate [cytoplasm] + D-Ribose [cytoplasm]. D-ribose transport via ABC system (periplasm) (EC 3.6.3.17), encoded by (yjfF [b4231] and ytfQ [b4227] and ytfR [b4485] and ytfT [b4230]) or (rbsA [b3749] and rbsB [b3751] and rbsC [b3750] and rbsD [b3748]) or (alsA [b4087] and alsB [b4088] and alsC [b4086]).
- H+ [periplasm] + L-Rhamnose [periplasm] -> H+ [cytoplasm] + L-Rhamnose [cytoplasm]. L-rhamnose transport via proton symport (periplasm), encoded by rhaT [b3907].
- Phosphoenolpyruvate [cytoplasm] + D-Sorbitol [periplasm] -> Pyruvate [cytoplasm] + D-Sorbitol 6-phosphate [cytoplasm]. D-sorbitol transport via PEP:Pyr PTS (periplasm), encoded by ptsH [b2415] and ptsI [b2416] and srlA [b2702] and srlB [b2704] and srlE [b2703].
- H+ [periplasm] + L-Serine [periplasm] <-> H+ [cytoplasm] + L-Serine [cytoplasm]. L-serine reversible transport via proton symport (periplasm), encoded by sdaC [b2796] or tdcC [b3116].
- Sodium [periplasm] + L-Serine [periplasm] -> Sodium [cytoplasm] + L-Serine [cytoplasm]. L-serine via sodium symport (periplasm), encoded by sstT [b3089].
- H+ [periplasm] + Shikimate [periplasm] -> H+ [cytoplasm] + Shikimate [cytoplasm]. shikimate transport in via proton symport (periplasm), encoded by shiA [b1981].
- Phosphoenolpyruvate [cytoplasm] + Sucrose [periplasm] -> Pyruvate [cytoplasm] + Sucrose 6-phosphate [cytoplasm]. sucrose transport via PEP:Pyr  (periplasm), encoded by crr [b2417] and murP [b2429] and ptsH [b2415] and ptsI [b2416].
- ATP [cytoplasm] + H2O [cytoplasm] + sulfoacetate [periplasm] -> ADP [cytoplasm] + H+ [cytoplasm] + Phosphate [cytoplasm] + sulfoacetate [cytoplasm]. sulfoacetate transport via ABC system (periplasm), encoded by ssuA [b0936] and ssuB [b0933] and ssuC [b0934].
- 3 H+ [periplasm] + D-tartrate [periplasm] -> 3 H+ [cytoplasm] + D-tartrate [cytoplasm]. D-tartrate transport via proton symport (3 H) (periplasm), encoded by dcuB [b4123].
- ATP [cytoplasm] + H2O [cytoplasm] + Taurine [periplasm] -> ADP [cytoplasm] + H+ [cytoplasm] + Phosphate [cytoplasm] + Taurine [cytoplasm]. taurine transport via ABC system (periplasm) (EC 3.6.3.36), encoded by tauA [b0365] and tauB [b0366] and tauC [b0367].
- fused thiol:disulfide interchange protein (reduced) [cytoplasm] + protein disulfide isomerase II (oxidized) [periplasm] -> fused thiol:disulfide interchange protein (oxidized) [cytoplasm] + protein disulfide isomerase II (reduced) [periplasm]. thiol:disulfide reductase (DsbC), encoded by dsbC [b2893] and dsbD [b4136].
- fused thiol:disulfide interchange protein (reduced) [cytoplasm] + periplasmic disulfide isomerase/thiol-disulphide oxidase (oxidized) [periplasm] -> fused thiol:disulfide interchange protein (oxidized) [cytoplasm] + periplasmic disulfide isomerase/thiol-disulphide oxidase (reduced) [periplasm]. thiol:disulfide reductase (DsbG), encoded by dsbD [b4136] and dsbG [b0604].
- H+ [periplasm] + Thymidine [periplasm] -> H+ [cytoplasm] + Thymidine [cytoplasm]. thymidine transport in via proton symport (periplasm), encoded by nupC [b2393] or nupG [b2964].
- H+ [periplasm] + Thymidine [periplasm] <-> H+ [cytoplasm] + Thymidine [cytoplasm]. thymidine transport in via proton symport, reversible (periplasm), encoded by xapB [b2406].
- ATP [cytoplasm] + H2O [cytoplasm] + Thiamin [periplasm] -> ADP [cytoplasm] + H+ [cytoplasm] + Phosphate [cytoplasm] + Thiamin [cytoplasm]. thiamine transport via ABC system (periplasm), encoded by thiB [b0068] and thiP [b0067] and thiQ [b0066].
- Thymine [cytoplasm] + H+ [periplasm] -> H+ [cytoplasm] + Thymine [periplasm]. thymine transport out via proton antiport (periplasm), no gene assigned.
- Phosphoenolpyruvate [cytoplasm] + Trehalose [periplasm] -> Pyruvate [cytoplasm] + alpha,alpha'-Trehalose 6-phosphate [cytoplasm]. trehalose transport via PEP:Pyr PTS (periplasm) (EC 2.7.1.69), encoded by crr [b2417] and ptsH [b2415] and ptsI [b2416] and treB [b4240].
- H+ [periplasm] + L-Tryptophan [periplasm] <-> H+ [cytoplasm] + L-Tryptophan [cytoplasm]. L-tryptophan reversible transport via proton symport (periplasm), encoded by mtr [b3161] or tnaB [b3709] or yddG [b1473] or aroP [b0112].
- H+ [periplasm] + L-Tyrosine [periplasm] <-> H+ [cytoplasm] + L-Tyrosine [cytoplasm]. L-tyrosine reversible transport via proton symport (periplasm), encoded by yddG [b1473] or tyrP [b1907] or aroP [b0112] or pheP [b0576].
- H+ [periplasm] + Uracil [periplasm] -> H+ [cytoplasm] + Uracil [cytoplasm]. uracil transport in via proton symport (periplasm), encoded by uraA [b2497].
- H+ [periplasm] + Uracil [periplasm] <-> H+ [cytoplasm] + Uracil [cytoplasm]. uracil transport in via proton symport, reversible (periplasm), encoded by rutG [b1006].
- Urea [periplasm] <-> Urea [cytoplasm]. Urea transport via facilitate diffusion (periplasm), encoded by glpF [b3927].
- H+ [periplasm] + Uridine [periplasm] -> H+ [cytoplasm] + Uridine [cytoplasm]. uridine transport in via proton symport (periplasm), encoded by nupC [b2393] or nupG [b2964].
- H+ [periplasm] + Uridine [periplasm] <-> H+ [cytoplasm] + Uridine [cytoplasm]. uridine transport in via proton symport, reversible (periplasm), encoded by xapB [b2406].
- ATP [cytoplasm] + H2O [cytoplasm] + L-Valine [periplasm] -> ADP [cytoplasm] + H+ [cytoplasm] + Phosphate [cytoplasm] + L-Valine [cytoplasm]. L-valine transport via ABC system (periplasm), encoded by livF [b3454] and livG [b3455] and livH [b3457] and livJ [b3460] and livM [b3456].
- H+ [periplasm] + L-Valine [periplasm] <-> H+ [cytoplasm] + L-Valine [cytoplasm]. L-valine reversible transport via proton symport (periplasm), encoded by brnQ [b0401] or (ygaH [b2683] and ygaZ [b2682]).
- H+ [periplasm] + Xanthine [periplasm] -> H+ [cytoplasm] + Xanthine [cytoplasm]. xanthine transport in via proton symport (periplasm), encoded by xanP [b3654] or xanQ [b2882].
- Xanthine [periplasm] <-> Xanthine [cytoplasm]. xanthine reversible transport (periplasm), no gene assigned.
- H+ [periplasm] + Xanthosine [periplasm] <-> H+ [cytoplasm] + Xanthosine [cytoplasm]. Xanthosine transport via proton symport (periplasm), encoded by xapB [b2406].
- H+ [periplasm] + L-Xylulose [periplasm] -> H+ [cytoplasm] + L-Xylulose [cytoplasm]. L-xylulose transport in via proton symport (periplasm), encoded by yiaM [b3577] and yiaN [b3578] and yiaO [b3579].
- ATP [cytoplasm] + H2O [cytoplasm] + D-Xylose [periplasm] -> ADP [cytoplasm] + H+ [cytoplasm] + Phosphate [cytoplasm] + D-Xylose [cytoplasm]. D-xylose transport via ABC system (periplasm), encoded by xylF [b3566] and xylG [b3567] and xylH [b3568].
- H+ [periplasm] + D-Xylose [periplasm] -> H+ [cytoplasm] + D-Xylose [cytoplasm]. D-xylose transport in via proton symport (periplasm), encoded by xylE [b4031].
- ATP [cytoplasm] + H2O [cytoplasm] + L-Arabinose [periplasm] -> ADP [cytoplasm] + L-Arabinose [cytoplasm] + H+ [cytoplasm] + Phosphate [cytoplasm]. L-arabinose transport via ABC system (periplasm) (EC 3.6.3.17), encoded by araF [b1901] and araG [b1900] and araH [b4460].
- L-Arabinose [periplasm] + H+ [periplasm] <-> L-Arabinose [cytoplasm] + H+ [cytoplasm]. L-arabinose transport via proton symport (periplasm), encoded by araE [b2841].
- L-Arabinose [cytoplasm] + H+ [periplasm] -> H+ [cytoplasm] + L-Arabinose [periplasm]. L-arabinose transport via proton antiport (periplasm), encoded by ydeA [b1528].
- 1,5-Diaminopentane [cytoplasm] + H+ [periplasm] + L-Lysine [periplasm] -> H+ [cytoplasm] + L-Lysine [cytoplasm] + 1,5-Diaminopentane [periplasm]. Lysine/Cadaverine antiporter (periplasm), encoded by cadB [b4132].
- L-Lysine [cytoplasm] + H+ [periplasm] -> H+ [cytoplasm] + L-Lysine [periplasm]. L-lysine transport out via proton antiport (cytoplasm to periplasm), encoded by argO [b2923].
- ATP [cytoplasm] + H2O [cytoplasm] + L-Lysine [periplasm] -> ADP [cytoplasm] + H+ [cytoplasm] + L-Lysine [cytoplasm] + Phosphate [cytoplasm]. L-lysine transport via ABC system (periplasm) (EC 3.6.3.21), encoded by argT [b2310] and hisM [b2307] and hisP [b2306] and hisQ [b2308].
- H+ [periplasm] + L-Lysine [periplasm] -> H+ [cytoplasm] + L-Lysine [cytoplasm]. L-lysine transport in via proton symport (periplasm), encoded by lysP [b2156].
- ATP [cytoplasm] + H2O [cytoplasm] + D-Carnitine [periplasm] -> ADP [cytoplasm] + D-Carnitine [cytoplasm] + H+ [cytoplasm] + Phosphate [cytoplasm]. D-carnitine transport via ABC system (periplasm), encoded by proV [b2677] and proW [b2678] and proX [b2679].
- D-Carnitine [periplasm] + H+ [periplasm] <-> D-Carnitine [cytoplasm] + H+ [cytoplasm]. D-carnitine outward transport (H+ antiport), encoded by proP [b4111].
- D-Carnitine [cytoplasm] + L-Carnitine [periplasm] -> L-Carnitine [cytoplasm] + D-Carnitine [periplasm]. L-carnitine/D-carnitine antiporter (periplasm), encoded by caiT [b0040].
- ATP [cytoplasm] + L-Cysteine [cytoplasm] + H2O [cytoplasm] -> ADP [cytoplasm] + H+ [cytoplasm] + Phosphate [cytoplasm] + L-Cysteine [periplasm]. L-cysteine export via ABC system (cytoplasm to periplasm) (EC 3.6.3.21), encoded by cydC [b0886] and cydD [b0887].
- ATP [cytoplasm] + H2O [cytoplasm] + L-Cysteine [periplasm] -> ADP [cytoplasm] + L-Cysteine [cytoplasm] + H+ [cytoplasm] + Phosphate [cytoplasm]. L-cysteine uptake via ABC system (periplasm) (EC 3.6.3.21), no gene assigned.
- L-Cysteine [cytoplasm] -> L-Cysteine [periplasm]. L-cysteine export via facilitated transport, encoded by eamB [b2578] or eamA [b1533].
- Formate [periplasm] + H+ [periplasm] -> Formate [cytoplasm] + H+ [cytoplasm]. formate transport via proton symport (uptake only, periplasm), encoded by focA [b0904] or focB [b2492].
- Formate [cytoplasm] -> Formate [periplasm]. formate transport via diffusion (cytoplasm to periplasm), encoded by focA [b0904] or focB [b2492].
- ATP [cytoplasm] + Reduced glutathione [cytoplasm] + H2O [cytoplasm] -> ADP [cytoplasm] + H+ [cytoplasm] + Phosphate [cytoplasm] + Reduced glutathione [periplasm]. glutathione export via ABC system (cytoplasm to periplasm), encoded by cydC [b0886] and cydD [b0887].
- ATP [cytoplasm] + H2O [cytoplasm] + Reduced glutathione [periplasm] -> ADP [cytoplasm] + Reduced glutathione [cytoplasm] + H+ [cytoplasm] + Phosphate [cytoplasm]. Reduced glutathione via ABC system (periplasm), encoded by gsiA [b0829] and gsiB [b0830] and gsiC [b0831] and gsiD [b0832].
- H+ [cytoplasm] + Indole [cytoplasm] -> H+ [periplasm] + Indole [periplasm]. Indole transport via proton symport, irreversible (periplasm), encoded by (acrE [b3265] and acrF [b3266]) and tolC [b3035].
- H+ [periplasm] + Indole [periplasm] <-> H+ [cytoplasm] + Indole [cytoplasm]. Indole transport via proton symport, reversible (periplasm), encoded by mtr [b3161].
- Lactose [cytoplasm] + H+ [periplasm] -> H+ [cytoplasm] + Lactose [periplasm]. Lactose transport via proton aniport (periplasm), encoded by setB [b2170] or setA [b0070] or ydeA [b1528].
- H+ [periplasm] + Lactose [periplasm] <-> H+ [cytoplasm] + Lactose [cytoplasm]. Lactose transport via proton symport (periplasm), encoded by lacY [b0343].
- H+ [periplasm] + Melibiose [periplasm] -> H+ [cytoplasm] + Melibiose [cytoplasm]. melibiose transport in via symport (periplasm), encoded by melB [b4120].
- Melibiose [cytoplasm] + H+ [periplasm] -> H+ [cytoplasm] + Melibiose [periplasm]. melibiose transport in via antiport (periplasm), encoded by ydeA [b1528].
- ATP [cytoplasm] + H2O [cytoplasm] + Spermidine [periplasm] -> ADP [cytoplasm] + H+ [cytoplasm] + Phosphate [cytoplasm] + Spermidine [cytoplasm]. spermidine transport via ABC system (periplasm) (EC 3.6.3.31), encoded by (potA [b1126] and potB [b1125] and potC [b1124] and potD [b1123]) or (ydcS [b1440] and ydcT [b1441] and ydcU [b1442] and ydcV [b1443]).
- Spermidine [cytoplasm] + H+ [periplasm] -> H+ [cytoplasm] + Spermidine [periplasm]. spermidine transport out via proton antiport (periplasm), encoded by mdtI [b1599] and mdtJ [b1600].
- ATP [cytoplasm] + H2O [cytoplasm] + L-Threonine [periplasm] -> ADP [cytoplasm] + H+ [cytoplasm] + Phosphate [cytoplasm] + L-Threonine [cytoplasm]. L-threonine transport via ABC system (periplasm), encoded by livF [b3454] and livG [b3455] and livH [b3457] and livJ [b3460] and livM [b3456].
- L-Threonine [cytoplasm] + H+ [periplasm] -> H+ [cytoplasm] + L-Threonine [periplasm]. L-threonine efflux transport via proton antiport (periplasm), encoded by rhtA [b0813] or rhtC [b3823].
- H+ [periplasm] + L-Threonine [periplasm] <-> H+ [cytoplasm] + L-Threonine [cytoplasm]. L-threonine reversible transport via proton symport (periplasm), encoded by tdcC [b3116].
- Sodium [periplasm] + L-Threonine [periplasm] -> Sodium [cytoplasm] + L-Threonine [cytoplasm]. L-threonine  via sodium symport (periplasm), encoded by sstT [b3089].